Path2Models BMID000000142176: Pyruvate metabolism
Organism: Gardnerella vaginalis (strain HMP9231)
20 reactions and 13 genes.
The model assigns no subsystems; reactions are grouped by the KEGG pathway of their KEGG reaction, so a group may be only a fragment of its pathway. Arrows are two-way because the pipeline did not curate directions.

1. Acetyl-CoA:acetyl-CoA C-acetyltransferase, EC 2.3.1.16, 2.3.1.9
   CoA + acetoacetyl-CoA(4-) <=> 2 acetyl-CoA(4-)  (intracellular)
   Genes: HMPREF9231_0432
   KEGG R00238

2. acetaldehyde:NAD+ oxidoreductase (CoA-acetylating), EC 1.2.1.10
   H(+) + NADH(2-) + acetyl-CoA(4-) <=> CoA + acetaldehyde + NAD(+)  (intracellular)
   Genes: HMPREF9231_0240
   KEGG R00228

3. (S)-Lactate:NAD+ oxidoreductase, EC 1.1.1.27
   H(+) + NADH(2-) + pyruvate <=> (S)-lactate + NAD(+)  (intracellular)
   Genes: HMPREF9231_0845 or HMPREF9231_1027
   KEGG R00703

4. (S)-Lactate:ferricytochrome-c 2-oxidoreductase, EC 1.1.2.3
   2 H(+) + pyruvate + 2 ferrocytochrome c <=> (S)-lactate + 2 ferricytochrome c  (intracellular)
   Genes: HMPREF9231_0845 or HMPREF9231_1027
   KEGG R00196

5. (S)-Lactate:oxaloacetate oxidoreductase, EC 1.1.99.7
   pyruvate + (S)-malate <=> (S)-lactate + oxaloacetate  (intracellular)
   Genes: HMPREF9231_0845 or HMPREF9231_1027
   KEGG R01447

6. phosphate:oxaloacetate carboxy-lyase (adding phosphate;phosphoenolpyruvate-forming), EC 4.1.1.31
   H(+) + oxaloacetate + phosphate <=> CO(2) + H2O + phosphoenolpyruvate  (intracellular)
   Genes: HMPREF9231_0029
   KEGG R00345

7. pyruvate:thiamin diphosphate acetaldehydetransferase (decarboxylating), EC 1.2.4.1, 2.2.1.6, 4.1.1.1
   H(+) + H(+) + pyruvate + Thiamine diphosphate <=> CO(2) + 2-Hydroxyethyl-ThPP  (intracellular)
   Genes: HMPREF9231_0674
   KEGG R00014

8. pyruvate:ferredoxin 2-oxidoreductase (CoA-acetylating), EC 1.2.7.-, 1.2.7.1
   H(+) + CO(2) + reduced ferredoxin + acetyl-CoA(4-) <=> CoA + oxidized ferredoxin + pyruvate  (intracellular)
   Genes: HMPREF9231_0919
   KEGG R01196

9. ATP:pyruvate 2-O-phosphotransferase, EC 2.7.1.40
   pyruvate + ATP <=> H(+) + ADP + phosphoenolpyruvate  (intracellular)
   Genes: HMPREF9231_0596
   KEGG R00200

10. NTP:pyruvate O2-phosphotransferase, EC 2.7.1.40
   pyruvate + ribonucleoside triphosphate <=> ribonucleoside diphosphate + phosphoenolpyruvate  (intracellular)
   Genes: HMPREF9231_0596
   KEGG R02320

11. ATP:oxaloacetate carboxy-lyase (transphosphorylating;phosphoenolpyruvate-forming), EC 4.1.1.49
   CO(2) + ADP + phosphoenolpyruvate <=> ATP + oxaloacetate  (intracellular)
   Genes: HMPREF9231_0029
   KEGG R00341

12. GTP:oxaloacetate carboxy-lyase (adding GTP;phosphoenolpyruvate-forming), EC 4.1.1.32
   H(+) + oxaloacetate + GTP <=> CO(2) + GDP(2-) + phosphoenolpyruvate  (intracellular)
   Genes: HMPREF9231_0029
   KEGG R00431

13. ITP:oxaloacetate carboxy-lyase (adding ITP; phosphoenolpyruvate-forming), EC 4.1.1.32, 4.1.1.49
   H(+) + CO(2) + phosphoenolpyruvate + IDP <=> ITP(3-) + oxaloacetate  (intracellular)
   Genes: HMPREF9231_0029
   KEGG R00726

14. ATP:pyruvate,water phosphotransferase, EC 2.7.9.2
   H2O + pyruvate + ATP <=> 2 H(+) + AMP + phosphoenolpyruvate + phosphate  (intracellular)
   Genes: HMPREF9231_0596
   KEGG R00199

15. Acetyl-CoA:formate C-acetyltransferase, EC 1.97.1.4, 2.3.1.54
   CoA + pyruvate <=> acetyl-CoA(4-) + formate  (intracellular)
   Genes: HMPREF9231_0919
   KEGG R00212

16. acetyl-CoA:phosphate acetyltransferase, EC 2.3.1.8
   CoA + acetyl phosphate(2-) <=> acetyl-CoA(4-) + phosphate  (intracellular)
   Genes: HMPREF9231_0975
   KEGG R00230

17. Acetyl-CoA:carbon-dioxide ligase (ADP-forming), EC 6.4.1.2
   H(+) + malonyl-CoA(5-) + ADP + phosphate <=> acetyl-CoA(4-) + ATP + bicarbonate  (intracellular)
   Genes: HMPREF9231_0303
   KEGG R00742

18. ATP:acetate phosphotransferase, EC 2.7.2.1, 2.7.2.15
   acetyl phosphate(2-) + ADP <=> acetate + ATP  (intracellular)
   Genes: HMPREF9231_0976
   KEGG R00315

19. diphosphate:acetate phosphotransferase, EC 2.7.2.12
   acetyl phosphate(2-) + phosphate <=> diphosphate(3-) + acetate  (intracellular)
   Genes: HMPREF9231_0976
   KEGG R00320

20. Succinate:ubiquinone oxidoreductase, EC 1.3.5.1
   succinate(2-) + Ubiquinone <=> Ubiquinol + fumarate(2-)  (intracellular)
   Genes: HMPREF9231_0611 or HMPREF9231_0988
   KEGG R02164

Genes: HMPREF9231_0845, HMPREF9231_1027, HMPREF9231_0596, HMPREF9231_0432, HMPREF9231_0240, HMPREF9231_0975, HMPREF9231_0976, HMPREF9231_0029, HMPREF9231_0919, HMPREF9231_0674, HMPREF9231_0303, HMPREF9231_0611, HMPREF9231_0988